modelKMX_BGL (edkerk/pcSecYeastSpecies): Reactions with no subsystem (part 107 of 113)
Organism: an organism or community that the file does not name
17128 reactions and 738 genes.

- 517 ATP + 1034 H2O + 517 GTP + 23 Val-tRNA(Val) + 16 Ile-tRNA(Ile) + 20 Leu-tRNA(Leu) + 3 Trp-tRNA(Trp) + 4 Met-tRNA(Met) + Cys-tRNA(Cys) + 3 His-tRNA(His) + 5 Tyr-tRNA(Tyr) + 22 Ala-tRNA(Ala) + 7 Asn-tRNA(Asn) + 11 Gln-tRNA(Gln) + 32 Gly-tRNA(Gly) + 20 Lys-tRNA(Lys) + 7 Phe-tRNA(Phe) + 15 Pro-tRNA(Pro) + 18 Ser-tRNA(Ser) + 16 Thr-tRNA(Thr) + 7 Asp-tRNA(Asp) + 18 s_0428 + 10 s_0748 -> 1034 H+ + 517 ADP + 1034 phosphate + 517 GDP + 23 tRNA(Val), cytoplasmic + 16 tRNA(Ile), cytoplasmic + 20 tRNA(Leu), cytoplasmic + 3 tRNA(Trp), cytoplasmic + 4 tRNA(Met), cytoplasmic + tRNA(Cys), cytoplasmic + 3 tRNA(His), cytoplasmic + 5 tRNA(Tyr), cytoplasmic + 22 tRNA(Ala), cytoplasmic + 7 tRNA(Asn), cytoplasmic + 11 tRNA(Gln), cytoplasmic + 32 tRNA(Gly), cytoplasmic + 20 tRNA(Lys), cytoplasmic + 7 tRNA(Phe), cytoplasmic + 15 tRNA(Pro), cytoplasmic + 18 tRNA(Ser), cytoplasmic + 16 tRNA(Thr), cytoplasmic + 7 tRNA(Asp), cytoplasmic + 18 s_1583 + 10 s_1591 + KLMA 20268 peptide in the cytoplasm. r_KLMA_20268_peptide_translation, no gene assigned.
- 581 ATP + 1162 H2O + 581 GTP + 17 Val-tRNA(Val) + 25 Ile-tRNA(Ile) + 17 Leu-tRNA(Leu) + 3 Trp-tRNA(Trp) + 9 Met-tRNA(Met) + 4 Cys-tRNA(Cys) + 10 His-tRNA(His) + 8 Tyr-tRNA(Tyr) + 16 Ala-tRNA(Ala) + 17 Asn-tRNA(Asn) + 13 Gln-tRNA(Gln) + 13 Gly-tRNA(Gly) + 28 Lys-tRNA(Lys) + 6 Phe-tRNA(Phe) + 7 Pro-tRNA(Pro) + 22 Ser-tRNA(Ser) + 17 Thr-tRNA(Thr) + 19 Asp-tRNA(Asp) + 11 s_0428 + 28 s_0748 -> 1162 H+ + 581 ADP + 1162 phosphate + 581 GDP + 17 tRNA(Val), cytoplasmic + 25 tRNA(Ile), cytoplasmic + 17 tRNA(Leu), cytoplasmic + 3 tRNA(Trp), cytoplasmic + 9 tRNA(Met), cytoplasmic + 4 tRNA(Cys), cytoplasmic + 10 tRNA(His), cytoplasmic + 8 tRNA(Tyr), cytoplasmic + 16 tRNA(Ala), cytoplasmic + 17 tRNA(Asn), cytoplasmic + 13 tRNA(Gln), cytoplasmic + 13 tRNA(Gly), cytoplasmic + 28 tRNA(Lys), cytoplasmic + 6 tRNA(Phe), cytoplasmic + 7 tRNA(Pro), cytoplasmic + 22 tRNA(Ser), cytoplasmic + 17 tRNA(Thr), cytoplasmic + 19 tRNA(Asp), cytoplasmic + 11 s_1583 + 28 s_1591 + KLMA 20302 peptide in the cytoplasm. r_KLMA_20302_peptide_translation, no gene assigned.
- 347 ATP + 694 H2O + 347 GTP + 19 Val-tRNA(Val) + 7 Ile-tRNA(Ile) + 12 Leu-tRNA(Leu) + 2 Trp-tRNA(Trp) + 5 Met-tRNA(Met) + 7 His-tRNA(His) + 10 Tyr-tRNA(Tyr) + 10 Ala-tRNA(Ala) + 6 Asn-tRNA(Asn) + 6 Gln-tRNA(Gln) + 5 Gly-tRNA(Gly) + 18 Lys-tRNA(Lys) + 8 Phe-tRNA(Phe) + 8 Pro-tRNA(Pro) + 9 Ser-tRNA(Ser) + 9 Thr-tRNA(Thr) + 6 Asp-tRNA(Asp) + 17 s_0428 + 9 s_0748 -> 694 H+ + 347 ADP + 694 phosphate + 347 GDP + 19 tRNA(Val), cytoplasmic + 7 tRNA(Ile), cytoplasmic + 12 tRNA(Leu), cytoplasmic + 2 tRNA(Trp), cytoplasmic + 5 tRNA(Met), cytoplasmic + 7 tRNA(His), cytoplasmic + 10 tRNA(Tyr), cytoplasmic + 10 tRNA(Ala), cytoplasmic + 6 tRNA(Asn), cytoplasmic + 6 tRNA(Gln), cytoplasmic + 5 tRNA(Gly), cytoplasmic + 18 tRNA(Lys), cytoplasmic + 8 tRNA(Phe), cytoplasmic + 8 tRNA(Pro), cytoplasmic + 9 tRNA(Ser), cytoplasmic + 9 tRNA(Thr), cytoplasmic + 6 tRNA(Asp), cytoplasmic + 17 s_1583 + 9 s_1591 + KLMA 20318 peptide in the cytoplasm. r_KLMA_20318_peptide_translation, no gene assigned.
- 1029 ATP + 2058 H2O + 1029 GTP + 30 Val-tRNA(Val) + 26 Ile-tRNA(Ile) + 52 Leu-tRNA(Leu) + 2 Trp-tRNA(Trp) + 10 Met-tRNA(Met) + 4 Cys-tRNA(Cys) + 7 His-tRNA(His) + 14 Tyr-tRNA(Tyr) + 58 Ala-tRNA(Ala) + 15 Asn-tRNA(Asn) + 9 Gln-tRNA(Gln) + 20 Gly-tRNA(Gly) + 73 Lys-tRNA(Lys) + 8 Phe-tRNA(Phe) + 10 Pro-tRNA(Pro) + 41 Ser-tRNA(Ser) + 25 Thr-tRNA(Thr) + 33 Asp-tRNA(Asp) + 21 s_0428 + 56 s_0748 -> 2058 H+ + 1029 ADP + 2058 phosphate + 1029 GDP + 30 tRNA(Val), cytoplasmic + 26 tRNA(Ile), cytoplasmic + 52 tRNA(Leu), cytoplasmic + 2 tRNA(Trp), cytoplasmic + 10 tRNA(Met), cytoplasmic + 4 tRNA(Cys), cytoplasmic + 7 tRNA(His), cytoplasmic + 14 tRNA(Tyr), cytoplasmic + 58 tRNA(Ala), cytoplasmic + 15 tRNA(Asn), cytoplasmic + 9 tRNA(Gln), cytoplasmic + 20 tRNA(Gly), cytoplasmic + 73 tRNA(Lys), cytoplasmic + 8 tRNA(Phe), cytoplasmic + 10 tRNA(Pro), cytoplasmic + 41 tRNA(Ser), cytoplasmic + 25 tRNA(Thr), cytoplasmic + 33 tRNA(Asp), cytoplasmic + 21 s_1583 + 56 s_1591 + KLMA 20320 peptide in the cytoplasm. r_KLMA_20320_peptide_translation, no gene assigned.
- 351 ATP + 702 H2O + 351 GTP + 13 Val-tRNA(Val) + 12 Ile-tRNA(Ile) + 11 Leu-tRNA(Leu) + Trp-tRNA(Trp) + 5 Met-tRNA(Met) + Cys-tRNA(Cys) + 4 His-tRNA(His) + 6 Tyr-tRNA(Tyr) + 9 Ala-tRNA(Ala) + 7 Asn-tRNA(Asn) + 7 Gln-tRNA(Gln) + 16 Gly-tRNA(Gly) + 16 Lys-tRNA(Lys) + 6 Phe-tRNA(Phe) + 5 Pro-tRNA(Pro) + 11 Ser-tRNA(Ser) + 9 Thr-tRNA(Thr) + 7 Asp-tRNA(Asp) + 17 s_0428 + 12 s_0748 -> 702 H+ + 351 ADP + 702 phosphate + 351 GDP + 13 tRNA(Val), cytoplasmic + 12 tRNA(Ile), cytoplasmic + 11 tRNA(Leu), cytoplasmic + tRNA(Trp), cytoplasmic + 5 tRNA(Met), cytoplasmic + tRNA(Cys), cytoplasmic + 4 tRNA(His), cytoplasmic + 6 tRNA(Tyr), cytoplasmic + 9 tRNA(Ala), cytoplasmic + 7 tRNA(Asn), cytoplasmic + 7 tRNA(Gln), cytoplasmic + 16 tRNA(Gly), cytoplasmic + 16 tRNA(Lys), cytoplasmic + 6 tRNA(Phe), cytoplasmic + 5 tRNA(Pro), cytoplasmic + 11 tRNA(Ser), cytoplasmic + 9 tRNA(Thr), cytoplasmic + 7 tRNA(Asp), cytoplasmic + 17 s_1583 + 12 s_1591 + KLMA 20339 peptide in the cytoplasm. r_KLMA_20339_peptide_translation, no gene assigned.
- 571 ATP + 1142 H2O + 571 GTP + 18 Val-tRNA(Val) + 15 Ile-tRNA(Ile) + 24 Leu-tRNA(Leu) + 6 Trp-tRNA(Trp) + 6 Met-tRNA(Met) + 5 Cys-tRNA(Cys) + 7 His-tRNA(His) + 11 Tyr-tRNA(Tyr) + 25 Ala-tRNA(Ala) + 11 Asn-tRNA(Asn) + 14 Gln-tRNA(Gln) + 25 Gly-tRNA(Gly) + 16 Lys-tRNA(Lys) + 13 Phe-tRNA(Phe) + 7 Pro-tRNA(Pro) + 22 Ser-tRNA(Ser) + 18 Thr-tRNA(Thr) + 17 Asp-tRNA(Asp) + 9 s_0428 + 16 s_0748 -> 1142 H+ + 571 ADP + 1142 phosphate + 571 GDP + 18 tRNA(Val), cytoplasmic + 15 tRNA(Ile), cytoplasmic + 24 tRNA(Leu), cytoplasmic + 6 tRNA(Trp), cytoplasmic + 6 tRNA(Met), cytoplasmic + 5 tRNA(Cys), cytoplasmic + 7 tRNA(His), cytoplasmic + 11 tRNA(Tyr), cytoplasmic + 25 tRNA(Ala), cytoplasmic + 11 tRNA(Asn), cytoplasmic + 14 tRNA(Gln), cytoplasmic + 25 tRNA(Gly), cytoplasmic + 16 tRNA(Lys), cytoplasmic + 13 tRNA(Phe), cytoplasmic + 7 tRNA(Pro), cytoplasmic + 22 tRNA(Ser), cytoplasmic + 18 tRNA(Thr), cytoplasmic + 17 tRNA(Asp), cytoplasmic + 9 s_1583 + 16 s_1591 + KLMA 20340 peptide in the cytoplasm. r_KLMA_20340_peptide_translation, no gene assigned.
- 217 ATP + 434 H2O + 217 GTP + 7 Val-tRNA(Val) + 2 Ile-tRNA(Ile) + 11 Leu-tRNA(Leu) + 3 Met-tRNA(Met) + 2 Tyr-tRNA(Tyr) + 22 Ala-tRNA(Ala) + 4 Asn-tRNA(Asn) + 9 Gly-tRNA(Gly) + 6 Lys-tRNA(Lys) + 2 Phe-tRNA(Phe) + 2 Pro-tRNA(Pro) + 14 Ser-tRNA(Ser) + 2 Thr-tRNA(Thr) + 5 Asp-tRNA(Asp) + 17 s_0748 -> 434 H+ + 217 ADP + 434 phosphate + 217 GDP + 7 tRNA(Val), cytoplasmic + 2 tRNA(Ile), cytoplasmic + 11 tRNA(Leu), cytoplasmic + 3 tRNA(Met), cytoplasmic + 2 tRNA(Tyr), cytoplasmic + 22 tRNA(Ala), cytoplasmic + 4 tRNA(Asn), cytoplasmic + 9 tRNA(Gly), cytoplasmic + 6 tRNA(Lys), cytoplasmic + 2 tRNA(Phe), cytoplasmic + 2 tRNA(Pro), cytoplasmic + 14 tRNA(Ser), cytoplasmic + 2 tRNA(Thr), cytoplasmic + 5 tRNA(Asp), cytoplasmic + 17 s_1591 + KLMA 20355 peptide in the cytoplasm. r_KLMA_20355_peptide_translation, no gene assigned.
- 287 ATP + 574 H2O + 287 GTP + 13 Val-tRNA(Val) + 6 Ile-tRNA(Ile) + 11 Leu-tRNA(Leu) + 7 Met-tRNA(Met) + 3 His-tRNA(His) + 5 Tyr-tRNA(Tyr) + 13 Ala-tRNA(Ala) + 5 Asn-tRNA(Asn) + Gln-tRNA(Gln) + 10 Gly-tRNA(Gly) + 12 Lys-tRNA(Lys) + 6 Phe-tRNA(Phe) + 10 Pro-tRNA(Pro) + 7 Ser-tRNA(Ser) + 7 Thr-tRNA(Thr) + Asp-tRNA(Asp) + 14 s_0428 + 12 s_0748 -> 574 H+ + 287 ADP + 574 phosphate + 287 GDP + 13 tRNA(Val), cytoplasmic + 6 tRNA(Ile), cytoplasmic + 11 tRNA(Leu), cytoplasmic + 7 tRNA(Met), cytoplasmic + 3 tRNA(His), cytoplasmic + 5 tRNA(Tyr), cytoplasmic + 13 tRNA(Ala), cytoplasmic + 5 tRNA(Asn), cytoplasmic + tRNA(Gln), cytoplasmic + 10 tRNA(Gly), cytoplasmic + 12 tRNA(Lys), cytoplasmic + 6 tRNA(Phe), cytoplasmic + 10 tRNA(Pro), cytoplasmic + 7 tRNA(Ser), cytoplasmic + 7 tRNA(Thr), cytoplasmic + tRNA(Asp), cytoplasmic + 14 s_1583 + 12 s_1591 + KLMA 20356 peptide in the cytoplasm. r_KLMA_20356_peptide_translation, no gene assigned.
- 899 ATP + 1798 H2O + 899 GTP + 30 Val-tRNA(Val) + 18 Ile-tRNA(Ile) + 34 Leu-tRNA(Leu) + Trp-tRNA(Trp) + 5 Met-tRNA(Met) + 3 Cys-tRNA(Cys) + 10 His-tRNA(His) + 8 Tyr-tRNA(Tyr) + 34 Ala-tRNA(Ala) + 19 Asn-tRNA(Asn) + 13 Gln-tRNA(Gln) + 21 Gly-tRNA(Gly) + 61 Lys-tRNA(Lys) + 16 Phe-tRNA(Phe) + 15 Pro-tRNA(Pro) + 35 Ser-tRNA(Ser) + 23 Thr-tRNA(Thr) + 25 Asp-tRNA(Asp) + 25 s_0428 + 53 s_0748 -> 1798 H+ + 899 ADP + 1798 phosphate + 899 GDP + 30 tRNA(Val), cytoplasmic + 18 tRNA(Ile), cytoplasmic + 34 tRNA(Leu), cytoplasmic + tRNA(Trp), cytoplasmic + 5 tRNA(Met), cytoplasmic + 3 tRNA(Cys), cytoplasmic + 10 tRNA(His), cytoplasmic + 8 tRNA(Tyr), cytoplasmic + 34 tRNA(Ala), cytoplasmic + 19 tRNA(Asn), cytoplasmic + 13 tRNA(Gln), cytoplasmic + 21 tRNA(Gly), cytoplasmic + 61 tRNA(Lys), cytoplasmic + 16 tRNA(Phe), cytoplasmic + 15 tRNA(Pro), cytoplasmic + 35 tRNA(Ser), cytoplasmic + 23 tRNA(Thr), cytoplasmic + 25 tRNA(Asp), cytoplasmic + 25 s_1583 + 53 s_1591 + KLMA 20359 peptide in the cytoplasm. r_KLMA_20359_peptide_translation, no gene assigned.
- 1949 ATP + 3898 H2O + 1949 GTP + 56 Val-tRNA(Val) + 46 Ile-tRNA(Ile) + 86 Leu-tRNA(Leu) + 12 Trp-tRNA(Trp) + 27 Met-tRNA(Met) + 11 Cys-tRNA(Cys) + 22 His-tRNA(His) + 44 Tyr-tRNA(Tyr) + 51 Ala-tRNA(Ala) + 78 Asn-tRNA(Asn) + 39 Gln-tRNA(Gln) + 48 Gly-tRNA(Gly) + 71 Lys-tRNA(Lys) + 45 Phe-tRNA(Phe) + 57 Pro-tRNA(Pro) + 60 Ser-tRNA(Ser) + 32 Thr-tRNA(Thr) + 56 Asp-tRNA(Asp) + 50 s_0428 + 83 s_0748 -> 3898 H+ + 1949 ADP + 3898 phosphate + 1949 GDP + 56 tRNA(Val), cytoplasmic + 46 tRNA(Ile), cytoplasmic + 86 tRNA(Leu), cytoplasmic + 12 tRNA(Trp), cytoplasmic + 27 tRNA(Met), cytoplasmic + 11 tRNA(Cys), cytoplasmic + 22 tRNA(His), cytoplasmic + 44 tRNA(Tyr), cytoplasmic + 51 tRNA(Ala), cytoplasmic + 78 tRNA(Asn), cytoplasmic + 39 tRNA(Gln), cytoplasmic + 48 tRNA(Gly), cytoplasmic + 71 tRNA(Lys), cytoplasmic + 45 tRNA(Phe), cytoplasmic + 57 tRNA(Pro), cytoplasmic + 60 tRNA(Ser), cytoplasmic + 32 tRNA(Thr), cytoplasmic + 56 tRNA(Asp), cytoplasmic + 50 s_1583 + 83 s_1591 + KLMA 20373 peptide in the cytoplasm. r_KLMA_20373_peptide_translation, no gene assigned.
- 1289 ATP + 2578 H2O + 1289 GTP + 40 Val-tRNA(Val) + 44 Ile-tRNA(Ile) + 72 Leu-tRNA(Leu) + 3 Trp-tRNA(Trp) + 11 Met-tRNA(Met) + 5 Cys-tRNA(Cys) + 11 His-tRNA(His) + 13 Tyr-tRNA(Tyr) + 28 Ala-tRNA(Ala) + 46 Asn-tRNA(Asn) + 31 Gln-tRNA(Gln) + 16 Gly-tRNA(Gly) + 51 Lys-tRNA(Lys) + 20 Phe-tRNA(Phe) + 21 Pro-tRNA(Pro) + 77 Ser-tRNA(Ser) + 41 Thr-tRNA(Thr) + 47 Asp-tRNA(Asp) + 23 s_0428 + 44 s_0748 -> 2578 H+ + 1289 ADP + 2578 phosphate + 1289 GDP + 40 tRNA(Val), cytoplasmic + 44 tRNA(Ile), cytoplasmic + 72 tRNA(Leu), cytoplasmic + 3 tRNA(Trp), cytoplasmic + 11 tRNA(Met), cytoplasmic + 5 tRNA(Cys), cytoplasmic + 11 tRNA(His), cytoplasmic + 13 tRNA(Tyr), cytoplasmic + 28 tRNA(Ala), cytoplasmic + 46 tRNA(Asn), cytoplasmic + 31 tRNA(Gln), cytoplasmic + 16 tRNA(Gly), cytoplasmic + 51 tRNA(Lys), cytoplasmic + 20 tRNA(Phe), cytoplasmic + 21 tRNA(Pro), cytoplasmic + 77 tRNA(Ser), cytoplasmic + 41 tRNA(Thr), cytoplasmic + 47 tRNA(Asp), cytoplasmic + 23 s_1583 + 44 s_1591 + KLMA 20398 peptide in the cytoplasm. r_KLMA_20398_peptide_translation, no gene assigned.
- 301 ATP + 602 H2O + 301 GTP + 13 Val-tRNA(Val) + 5 Ile-tRNA(Ile) + 12 Leu-tRNA(Leu) + 2 Trp-tRNA(Trp) + 4 Met-tRNA(Met) + 10 His-tRNA(His) + 5 Tyr-tRNA(Tyr) + 13 Ala-tRNA(Ala) + 2 Asn-tRNA(Asn) + 2 Gln-tRNA(Gln) + 18 Gly-tRNA(Gly) + 19 Lys-tRNA(Lys) + 4 Phe-tRNA(Phe) + 8 Pro-tRNA(Pro) + 6 Ser-tRNA(Ser) + 6 Thr-tRNA(Thr) + 3 Asp-tRNA(Asp) + 11 s_0428 + 7 s_0748 -> 602 H+ + 301 ADP + 602 phosphate + 301 GDP + 13 tRNA(Val), cytoplasmic + 5 tRNA(Ile), cytoplasmic + 12 tRNA(Leu), cytoplasmic + 2 tRNA(Trp), cytoplasmic + 4 tRNA(Met), cytoplasmic + 10 tRNA(His), cytoplasmic + 5 tRNA(Tyr), cytoplasmic + 13 tRNA(Ala), cytoplasmic + 2 tRNA(Asn), cytoplasmic + 2 tRNA(Gln), cytoplasmic + 18 tRNA(Gly), cytoplasmic + 19 tRNA(Lys), cytoplasmic + 4 tRNA(Phe), cytoplasmic + 8 tRNA(Pro), cytoplasmic + 6 tRNA(Ser), cytoplasmic + 6 tRNA(Thr), cytoplasmic + 3 tRNA(Asp), cytoplasmic + 11 s_1583 + 7 s_1591 + KLMA 20403 peptide in the cytoplasm. r_KLMA_20403_peptide_translation, no gene assigned.
- 1301 ATP + 2602 H2O + 1301 GTP + 32 Val-tRNA(Val) + 32 Ile-tRNA(Ile) + 71 Leu-tRNA(Leu) + 7 Trp-tRNA(Trp) + 7 Met-tRNA(Met) + 5 Cys-tRNA(Cys) + 11 His-tRNA(His) + 19 Tyr-tRNA(Tyr) + 44 Ala-tRNA(Ala) + 38 Asn-tRNA(Asn) + 30 Gln-tRNA(Gln) + 38 Gly-tRNA(Gly) + 66 Lys-tRNA(Lys) + 24 Phe-tRNA(Phe) + 31 Pro-tRNA(Pro) + 32 Ser-tRNA(Ser) + 27 Thr-tRNA(Thr) + 39 Asp-tRNA(Asp) + 36 s_0428 + 61 s_0748 -> 2602 H+ + 1301 ADP + 2602 phosphate + 1301 GDP + 32 tRNA(Val), cytoplasmic + 32 tRNA(Ile), cytoplasmic + 71 tRNA(Leu), cytoplasmic + 7 tRNA(Trp), cytoplasmic + 7 tRNA(Met), cytoplasmic + 5 tRNA(Cys), cytoplasmic + 11 tRNA(His), cytoplasmic + 19 tRNA(Tyr), cytoplasmic + 44 tRNA(Ala), cytoplasmic + 38 tRNA(Asn), cytoplasmic + 30 tRNA(Gln), cytoplasmic + 38 tRNA(Gly), cytoplasmic + 66 tRNA(Lys), cytoplasmic + 24 tRNA(Phe), cytoplasmic + 31 tRNA(Pro), cytoplasmic + 32 tRNA(Ser), cytoplasmic + 27 tRNA(Thr), cytoplasmic + 39 tRNA(Asp), cytoplasmic + 36 s_1583 + 61 s_1591 + KLMA 20409 peptide in the cytoplasm. r_KLMA_20409_peptide_translation, no gene assigned.
- 949 ATP + 1898 H2O + 949 GTP + 36 Val-tRNA(Val) + 17 Ile-tRNA(Ile) + 44 Leu-tRNA(Leu) + 4 Trp-tRNA(Trp) + 9 Met-tRNA(Met) + 2 Cys-tRNA(Cys) + 9 His-tRNA(His) + 15 Tyr-tRNA(Tyr) + 37 Ala-tRNA(Ala) + 24 Asn-tRNA(Asn) + 24 Gln-tRNA(Gln) + 21 Gly-tRNA(Gly) + 37 Lys-tRNA(Lys) + 25 Phe-tRNA(Phe) + 18 Pro-tRNA(Pro) + 31 Ser-tRNA(Ser) + 13 Thr-tRNA(Thr) + 35 Asp-tRNA(Asp) + 23 s_0428 + 50 s_0748 -> 1898 H+ + 949 ADP + 1898 phosphate + 949 GDP + 36 tRNA(Val), cytoplasmic + 17 tRNA(Ile), cytoplasmic + 44 tRNA(Leu), cytoplasmic + 4 tRNA(Trp), cytoplasmic + 9 tRNA(Met), cytoplasmic + 2 tRNA(Cys), cytoplasmic + 9 tRNA(His), cytoplasmic + 15 tRNA(Tyr), cytoplasmic + 37 tRNA(Ala), cytoplasmic + 24 tRNA(Asn), cytoplasmic + 24 tRNA(Gln), cytoplasmic + 21 tRNA(Gly), cytoplasmic + 37 tRNA(Lys), cytoplasmic + 25 tRNA(Phe), cytoplasmic + 18 tRNA(Pro), cytoplasmic + 31 tRNA(Ser), cytoplasmic + 13 tRNA(Thr), cytoplasmic + 35 tRNA(Asp), cytoplasmic + 23 s_1583 + 50 s_1591 + KLMA 20411 peptide in the cytoplasm. r_KLMA_20411_peptide_translation, no gene assigned.
- 1581 ATP + 3162 H2O + 1581 GTP + 52 Val-tRNA(Val) + 54 Ile-tRNA(Ile) + 82 Leu-tRNA(Leu) + 4 Trp-tRNA(Trp) + 17 Met-tRNA(Met) + 9 Cys-tRNA(Cys) + 3 His-tRNA(His) + 7 Tyr-tRNA(Tyr) + 58 Ala-tRNA(Ala) + 32 Asn-tRNA(Asn) + 23 Gln-tRNA(Gln) + 41 Gly-tRNA(Gly) + 66 Lys-tRNA(Lys) + 28 Phe-tRNA(Phe) + 46 Pro-tRNA(Pro) + 56 Ser-tRNA(Ser) + 38 Thr-tRNA(Thr) + 64 Asp-tRNA(Asp) + 44 s_0428 + 66 s_0748 -> 3162 H+ + 1581 ADP + 3162 phosphate + 1581 GDP + 52 tRNA(Val), cytoplasmic + 54 tRNA(Ile), cytoplasmic + 82 tRNA(Leu), cytoplasmic + 4 tRNA(Trp), cytoplasmic + 17 tRNA(Met), cytoplasmic + 9 tRNA(Cys), cytoplasmic + 3 tRNA(His), cytoplasmic + 7 tRNA(Tyr), cytoplasmic + 58 tRNA(Ala), cytoplasmic + 32 tRNA(Asn), cytoplasmic + 23 tRNA(Gln), cytoplasmic + 41 tRNA(Gly), cytoplasmic + 66 tRNA(Lys), cytoplasmic + 28 tRNA(Phe), cytoplasmic + 46 tRNA(Pro), cytoplasmic + 56 tRNA(Ser), cytoplasmic + 38 tRNA(Thr), cytoplasmic + 64 tRNA(Asp), cytoplasmic + 44 s_1583 + 66 s_1591 + KLMA 20437 peptide in the cytoplasm. r_KLMA_20437_peptide_translation, no gene assigned.
- 767 ATP + 1534 H2O + 767 GTP + 20 Val-tRNA(Val) + 35 Ile-tRNA(Ile) + 46 Leu-tRNA(Leu) + 6 Met-tRNA(Met) + 5 His-tRNA(His) + 5 Tyr-tRNA(Tyr) + 5 Ala-tRNA(Ala) + 10 Asn-tRNA(Asn) + 31 Gln-tRNA(Gln) + 30 Gly-tRNA(Gly) + 35 Lys-tRNA(Lys) + 10 Phe-tRNA(Phe) + 10 Pro-tRNA(Pro) + 25 Ser-tRNA(Ser) + 35 Thr-tRNA(Thr) + 30 Asp-tRNA(Asp) + 20 s_0428 + 25 s_0748 -> 1534 H+ + 767 ADP + 1534 phosphate + 767 GDP + 20 tRNA(Val), cytoplasmic + 35 tRNA(Ile), cytoplasmic + 46 tRNA(Leu), cytoplasmic + 6 tRNA(Met), cytoplasmic + 5 tRNA(His), cytoplasmic + 5 tRNA(Tyr), cytoplasmic + 5 tRNA(Ala), cytoplasmic + 10 tRNA(Asn), cytoplasmic + 31 tRNA(Gln), cytoplasmic + 30 tRNA(Gly), cytoplasmic + 35 tRNA(Lys), cytoplasmic + 10 tRNA(Phe), cytoplasmic + 10 tRNA(Pro), cytoplasmic + 25 tRNA(Ser), cytoplasmic + 35 tRNA(Thr), cytoplasmic + 30 tRNA(Asp), cytoplasmic + 20 s_1583 + 25 s_1591 + KLMA 20442 peptide in the cytoplasm. r_KLMA_20442_peptide_translation, no gene assigned.
- 3703 ATP + 7406 H2O + 3703 GTP + 124 Val-tRNA(Val) + 140 Ile-tRNA(Ile) + 236 Leu-tRNA(Leu) + 13 Trp-tRNA(Trp) + 35 Met-tRNA(Met) + 29 Cys-tRNA(Cys) + 31 His-tRNA(His) + 51 Tyr-tRNA(Tyr) + 101 Ala-tRNA(Ala) + 102 Asn-tRNA(Asn) + 59 Gln-tRNA(Gln) + 73 Gly-tRNA(Gly) + 152 Lys-tRNA(Lys) + 89 Phe-tRNA(Phe) + 48 Pro-tRNA(Pro) + 199 Ser-tRNA(Ser) + 80 Thr-tRNA(Thr) + 111 Asp-tRNA(Asp) + 62 s_0428 + 116 s_0748 -> 7406 H+ + 3703 ADP + 7406 phosphate + 3703 GDP + 124 tRNA(Val), cytoplasmic + 140 tRNA(Ile), cytoplasmic + 236 tRNA(Leu), cytoplasmic + 13 tRNA(Trp), cytoplasmic + 35 tRNA(Met), cytoplasmic + 29 tRNA(Cys), cytoplasmic + 31 tRNA(His), cytoplasmic + 51 tRNA(Tyr), cytoplasmic + 101 tRNA(Ala), cytoplasmic + 102 tRNA(Asn), cytoplasmic + 59 tRNA(Gln), cytoplasmic + 73 tRNA(Gly), cytoplasmic + 152 tRNA(Lys), cytoplasmic + 89 tRNA(Phe), cytoplasmic + 48 tRNA(Pro), cytoplasmic + 199 tRNA(Ser), cytoplasmic + 80 tRNA(Thr), cytoplasmic + 111 tRNA(Asp), cytoplasmic + 62 s_1583 + 116 s_1591 + KLMA 20443 peptide in the cytoplasm. r_KLMA_20443_peptide_translation, no gene assigned.
- 959 ATP + 1918 H2O + 959 GTP + 35 Val-tRNA(Val) + 24 Ile-tRNA(Ile) + 44 Leu-tRNA(Leu) + 6 Trp-tRNA(Trp) + 11 Met-tRNA(Met) + 9 Cys-tRNA(Cys) + 8 His-tRNA(His) + 15 Tyr-tRNA(Tyr) + 31 Ala-tRNA(Ala) + 14 Asn-tRNA(Asn) + 10 Gln-tRNA(Gln) + 27 Gly-tRNA(Gly) + 67 Lys-tRNA(Lys) + 4 Phe-tRNA(Phe) + 21 Pro-tRNA(Pro) + 29 Ser-tRNA(Ser) + 21 Thr-tRNA(Thr) + 29 Asp-tRNA(Asp) + 27 s_0428 + 47 s_0748 -> 1918 H+ + 959 ADP + 1918 phosphate + 959 GDP + 35 tRNA(Val), cytoplasmic + 24 tRNA(Ile), cytoplasmic + 44 tRNA(Leu), cytoplasmic + 6 tRNA(Trp), cytoplasmic + 11 tRNA(Met), cytoplasmic + 9 tRNA(Cys), cytoplasmic + 8 tRNA(His), cytoplasmic + 15 tRNA(Tyr), cytoplasmic + 31 tRNA(Ala), cytoplasmic + 14 tRNA(Asn), cytoplasmic + 10 tRNA(Gln), cytoplasmic + 27 tRNA(Gly), cytoplasmic + 67 tRNA(Lys), cytoplasmic + 4 tRNA(Phe), cytoplasmic + 21 tRNA(Pro), cytoplasmic + 29 tRNA(Ser), cytoplasmic + 21 tRNA(Thr), cytoplasmic + 29 tRNA(Asp), cytoplasmic + 27 s_1583 + 47 s_1591 + KLMA 20478 peptide in the cytoplasm. r_KLMA_20478_peptide_translation, no gene assigned.
- 645 ATP + 1290 H2O + 645 GTP + 19 Val-tRNA(Val) + 30 Ile-tRNA(Ile) + 33 Leu-tRNA(Leu) + Trp-tRNA(Trp) + 4 Met-tRNA(Met) + 2 Cys-tRNA(Cys) + 2 His-tRNA(His) + 3 Tyr-tRNA(Tyr) + 18 Ala-tRNA(Ala) + 16 Asn-tRNA(Asn) + 11 Gln-tRNA(Gln) + 10 Gly-tRNA(Gly) + 34 Lys-tRNA(Lys) + 10 Phe-tRNA(Phe) + 14 Pro-tRNA(Pro) + 22 Ser-tRNA(Ser) + 16 Thr-tRNA(Thr) + 19 Asp-tRNA(Asp) + 28 s_0428 + 30 s_0748 -> 1290 H+ + 645 ADP + 1290 phosphate + 645 GDP + 19 tRNA(Val), cytoplasmic + 30 tRNA(Ile), cytoplasmic + 33 tRNA(Leu), cytoplasmic + tRNA(Trp), cytoplasmic + 4 tRNA(Met), cytoplasmic + 2 tRNA(Cys), cytoplasmic + 2 tRNA(His), cytoplasmic + 3 tRNA(Tyr), cytoplasmic + 18 tRNA(Ala), cytoplasmic + 16 tRNA(Asn), cytoplasmic + 11 tRNA(Gln), cytoplasmic + 10 tRNA(Gly), cytoplasmic + 34 tRNA(Lys), cytoplasmic + 10 tRNA(Phe), cytoplasmic + 14 tRNA(Pro), cytoplasmic + 22 tRNA(Ser), cytoplasmic + 16 tRNA(Thr), cytoplasmic + 19 tRNA(Asp), cytoplasmic + 28 s_1583 + 30 s_1591 + KLMA 20482 peptide in the cytoplasm. r_KLMA_20482_peptide_translation, no gene assigned.
- 241 ATP + 482 H2O + 241 GTP + 10 Val-tRNA(Val) + 6 Ile-tRNA(Ile) + 4 Leu-tRNA(Leu) + 3 Met-tRNA(Met) + 4 Cys-tRNA(Cys) + 3 His-tRNA(His) + 4 Tyr-tRNA(Tyr) + 17 Ala-tRNA(Ala) + 8 Asn-tRNA(Asn) + 3 Gly-tRNA(Gly) + 12 Lys-tRNA(Lys) + Phe-tRNA(Phe) + 8 Pro-tRNA(Pro) + 8 Ser-tRNA(Ser) + 2 Thr-tRNA(Thr) + 5 Asp-tRNA(Asp) + 19 s_0428 + 3 s_0748 -> 482 H+ + 241 ADP + 482 phosphate + 241 GDP + 10 tRNA(Val), cytoplasmic + 6 tRNA(Ile), cytoplasmic + 4 tRNA(Leu), cytoplasmic + 3 tRNA(Met), cytoplasmic + 4 tRNA(Cys), cytoplasmic + 3 tRNA(His), cytoplasmic + 4 tRNA(Tyr), cytoplasmic + 17 tRNA(Ala), cytoplasmic + 8 tRNA(Asn), cytoplasmic + 3 tRNA(Gly), cytoplasmic + 12 tRNA(Lys), cytoplasmic + tRNA(Phe), cytoplasmic + 8 tRNA(Pro), cytoplasmic + 8 tRNA(Ser), cytoplasmic + 2 tRNA(Thr), cytoplasmic + 5 tRNA(Asp), cytoplasmic + 19 s_1583 + 3 s_1591 + KLMA 20492 peptide in the cytoplasm. r_KLMA_20492_peptide_translation, no gene assigned.
- 243 ATP + 486 H2O + 243 GTP + 11 Val-tRNA(Val) + 6 Ile-tRNA(Ile) + 7 Leu-tRNA(Leu) + Trp-tRNA(Trp) + 2 Met-tRNA(Met) + 2 His-tRNA(His) + 6 Tyr-tRNA(Tyr) + 6 Ala-tRNA(Ala) + 5 Asn-tRNA(Asn) + 4 Gln-tRNA(Gln) + 6 Gly-tRNA(Gly) + 14 Lys-tRNA(Lys) + 6 Phe-tRNA(Phe) + 4 Pro-tRNA(Pro) + 7 Ser-tRNA(Ser) + 13 Thr-tRNA(Thr) + 7 Asp-tRNA(Asp) + 3 s_0428 + 11 s_0748 -> 486 H+ + 243 ADP + 486 phosphate + 243 GDP + 11 tRNA(Val), cytoplasmic + 6 tRNA(Ile), cytoplasmic + 7 tRNA(Leu), cytoplasmic + tRNA(Trp), cytoplasmic + 2 tRNA(Met), cytoplasmic + 2 tRNA(His), cytoplasmic + 6 tRNA(Tyr), cytoplasmic + 6 tRNA(Ala), cytoplasmic + 5 tRNA(Asn), cytoplasmic + 4 tRNA(Gln), cytoplasmic + 6 tRNA(Gly), cytoplasmic + 14 tRNA(Lys), cytoplasmic + 6 tRNA(Phe), cytoplasmic + 4 tRNA(Pro), cytoplasmic + 7 tRNA(Ser), cytoplasmic + 13 tRNA(Thr), cytoplasmic + 7 tRNA(Asp), cytoplasmic + 3 s_1583 + 11 s_1591 + KLMA 20495 peptide in the cytoplasm. r_KLMA_20495_peptide_translation, no gene assigned.
- 1293 ATP + 2586 H2O + 1293 GTP + 34 Val-tRNA(Val) + 54 Ile-tRNA(Ile) + 87 Leu-tRNA(Leu) + Trp-tRNA(Trp) + 9 Met-tRNA(Met) + 13 Cys-tRNA(Cys) + 8 His-tRNA(His) + 23 Tyr-tRNA(Tyr) + 35 Ala-tRNA(Ala) + 48 Asn-tRNA(Asn) + 31 Gln-tRNA(Gln) + 18 Gly-tRNA(Gly) + 57 Lys-tRNA(Lys) + 29 Phe-tRNA(Phe) + 24 Pro-tRNA(Pro) + 56 Ser-tRNA(Ser) + 28 Thr-tRNA(Thr) + 45 Asp-tRNA(Asp) + 13 s_0428 + 33 s_0748 -> 2586 H+ + 1293 ADP + 2586 phosphate + 1293 GDP + 34 tRNA(Val), cytoplasmic + 54 tRNA(Ile), cytoplasmic + 87 tRNA(Leu), cytoplasmic + tRNA(Trp), cytoplasmic + 9 tRNA(Met), cytoplasmic + 13 tRNA(Cys), cytoplasmic + 8 tRNA(His), cytoplasmic + 23 tRNA(Tyr), cytoplasmic + 35 tRNA(Ala), cytoplasmic + 48 tRNA(Asn), cytoplasmic + 31 tRNA(Gln), cytoplasmic + 18 tRNA(Gly), cytoplasmic + 57 tRNA(Lys), cytoplasmic + 29 tRNA(Phe), cytoplasmic + 24 tRNA(Pro), cytoplasmic + 56 tRNA(Ser), cytoplasmic + 28 tRNA(Thr), cytoplasmic + 45 tRNA(Asp), cytoplasmic + 13 s_1583 + 33 s_1591 + KLMA 20508 peptide in the cytoplasm. r_KLMA_20508_peptide_translation, no gene assigned.
- 749 ATP + 1498 H2O + 749 GTP + 27 Val-tRNA(Val) + 19 Ile-tRNA(Ile) + 32 Leu-tRNA(Leu) + 7 Trp-tRNA(Trp) + 13 Met-tRNA(Met) + 4 Cys-tRNA(Cys) + 10 His-tRNA(His) + 26 Tyr-tRNA(Tyr) + 18 Ala-tRNA(Ala) + 21 Asn-tRNA(Asn) + 14 Gln-tRNA(Gln) + 13 Gly-tRNA(Gly) + 27 Lys-tRNA(Lys) + 17 Phe-tRNA(Phe) + 15 Pro-tRNA(Pro) + 18 Ser-tRNA(Ser) + 14 Thr-tRNA(Thr) + 28 Asp-tRNA(Asp) + 26 s_0428 + 25 s_0748 -> 1498 H+ + 749 ADP + 1498 phosphate + 749 GDP + 27 tRNA(Val), cytoplasmic + 19 tRNA(Ile), cytoplasmic + 32 tRNA(Leu), cytoplasmic + 7 tRNA(Trp), cytoplasmic + 13 tRNA(Met), cytoplasmic + 4 tRNA(Cys), cytoplasmic + 10 tRNA(His), cytoplasmic + 26 tRNA(Tyr), cytoplasmic + 18 tRNA(Ala), cytoplasmic + 21 tRNA(Asn), cytoplasmic + 14 tRNA(Gln), cytoplasmic + 13 tRNA(Gly), cytoplasmic + 27 tRNA(Lys), cytoplasmic + 17 tRNA(Phe), cytoplasmic + 15 tRNA(Pro), cytoplasmic + 18 tRNA(Ser), cytoplasmic + 14 tRNA(Thr), cytoplasmic + 28 tRNA(Asp), cytoplasmic + 26 s_1583 + 25 s_1591 + KLMA 20525 peptide in the cytoplasm. r_KLMA_20525_peptide_translation, no gene assigned.
- 505 ATP + 1010 H2O + 505 GTP + 12 Val-tRNA(Val) + 17 Ile-tRNA(Ile) + 25 Leu-tRNA(Leu) + Trp-tRNA(Trp) + 5 Met-tRNA(Met) + 2 His-tRNA(His) + 16 Tyr-tRNA(Tyr) + 23 Ala-tRNA(Ala) + 9 Asn-tRNA(Asn) + 11 Gln-tRNA(Gln) + 17 Gly-tRNA(Gly) + 17 Lys-tRNA(Lys) + 4 Phe-tRNA(Phe) + 5 Pro-tRNA(Pro) + 18 Ser-tRNA(Ser) + 22 Thr-tRNA(Thr) + 13 Asp-tRNA(Asp) + 12 s_0428 + 23 s_0748 -> 1010 H+ + 505 ADP + 1010 phosphate + 505 GDP + 12 tRNA(Val), cytoplasmic + 17 tRNA(Ile), cytoplasmic + 25 tRNA(Leu), cytoplasmic + tRNA(Trp), cytoplasmic + 5 tRNA(Met), cytoplasmic + 2 tRNA(His), cytoplasmic + 16 tRNA(Tyr), cytoplasmic + 23 tRNA(Ala), cytoplasmic + 9 tRNA(Asn), cytoplasmic + 11 tRNA(Gln), cytoplasmic + 17 tRNA(Gly), cytoplasmic + 17 tRNA(Lys), cytoplasmic + 4 tRNA(Phe), cytoplasmic + 5 tRNA(Pro), cytoplasmic + 18 tRNA(Ser), cytoplasmic + 22 tRNA(Thr), cytoplasmic + 13 tRNA(Asp), cytoplasmic + 12 s_1583 + 23 s_1591 + KLMA 20540 peptide in the cytoplasm. r_KLMA_20540_peptide_translation, no gene assigned.
- 275 ATP + 550 H2O + 275 GTP + 15 Val-tRNA(Val) + 6 Ile-tRNA(Ile) + 7 Leu-tRNA(Leu) + Trp-tRNA(Trp) + 2 Met-tRNA(Met) + 5 His-tRNA(His) + 4 Tyr-tRNA(Tyr) + 12 Ala-tRNA(Ala) + 4 Asn-tRNA(Asn) + 4 Gln-tRNA(Gln) + 8 Gly-tRNA(Gly) + 22 Lys-tRNA(Lys) + 9 Phe-tRNA(Phe) + 6 Pro-tRNA(Pro) + 4 Ser-tRNA(Ser) + 8 Thr-tRNA(Thr) + 2 Asp-tRNA(Asp) + 8 s_0428 + 10 s_0748 -> 550 H+ + 275 ADP + 550 phosphate + 275 GDP + 15 tRNA(Val), cytoplasmic + 6 tRNA(Ile), cytoplasmic + 7 tRNA(Leu), cytoplasmic + tRNA(Trp), cytoplasmic + 2 tRNA(Met), cytoplasmic + 5 tRNA(His), cytoplasmic + 4 tRNA(Tyr), cytoplasmic + 12 tRNA(Ala), cytoplasmic + 4 tRNA(Asn), cytoplasmic + 4 tRNA(Gln), cytoplasmic + 8 tRNA(Gly), cytoplasmic + 22 tRNA(Lys), cytoplasmic + 9 tRNA(Phe), cytoplasmic + 6 tRNA(Pro), cytoplasmic + 4 tRNA(Ser), cytoplasmic + 8 tRNA(Thr), cytoplasmic + 2 tRNA(Asp), cytoplasmic + 8 s_1583 + 10 s_1591 + KLMA 20558 peptide in the cytoplasm. r_KLMA_20558_peptide_translation, no gene assigned.
- 221 ATP + 442 H2O + 221 GTP + 4 Val-tRNA(Val) + 6 Ile-tRNA(Ile) + 9 Leu-tRNA(Leu) + 3 Met-tRNA(Met) + 2 Tyr-tRNA(Tyr) + 27 Ala-tRNA(Ala) + Asn-tRNA(Asn) + 2 Gln-tRNA(Gln) + 11 Gly-tRNA(Gly) + 7 Lys-tRNA(Lys) + 3 Phe-tRNA(Phe) + 2 Pro-tRNA(Pro) + 8 Ser-tRNA(Ser) + 2 Thr-tRNA(Thr) + 6 Asp-tRNA(Asp) + 17 s_0748 -> 442 H+ + 221 ADP + 442 phosphate + 221 GDP + 4 tRNA(Val), cytoplasmic + 6 tRNA(Ile), cytoplasmic + 9 tRNA(Leu), cytoplasmic + 3 tRNA(Met), cytoplasmic + 2 tRNA(Tyr), cytoplasmic + 27 tRNA(Ala), cytoplasmic + tRNA(Asn), cytoplasmic + 2 tRNA(Gln), cytoplasmic + 11 tRNA(Gly), cytoplasmic + 7 tRNA(Lys), cytoplasmic + 3 tRNA(Phe), cytoplasmic + 2 tRNA(Pro), cytoplasmic + 8 tRNA(Ser), cytoplasmic + 2 tRNA(Thr), cytoplasmic + 6 tRNA(Asp), cytoplasmic + 17 s_1591 + KLMA 20590 peptide in the cytoplasm. r_KLMA_20590_peptide_translation, no gene assigned.
- 995 ATP + 1990 H2O + 995 GTP + 29 Val-tRNA(Val) + 18 Ile-tRNA(Ile) + 31 Leu-tRNA(Leu) + 9 Trp-tRNA(Trp) + 7 Met-tRNA(Met) + 2 Cys-tRNA(Cys) + 11 His-tRNA(His) + 12 Tyr-tRNA(Tyr) + 20 Ala-tRNA(Ala) + 47 Asn-tRNA(Asn) + 11 Gln-tRNA(Gln) + 19 Gly-tRNA(Gly) + 51 Lys-tRNA(Lys) + 28 Phe-tRNA(Phe) + 15 Pro-tRNA(Pro) + 35 Ser-tRNA(Ser) + 26 Thr-tRNA(Thr) + 35 Asp-tRNA(Asp) + 31 s_0428 + 60 s_0748 -> 1990 H+ + 995 ADP + 1990 phosphate + 995 GDP + 29 tRNA(Val), cytoplasmic + 18 tRNA(Ile), cytoplasmic + 31 tRNA(Leu), cytoplasmic + 9 tRNA(Trp), cytoplasmic + 7 tRNA(Met), cytoplasmic + 2 tRNA(Cys), cytoplasmic + 11 tRNA(His), cytoplasmic + 12 tRNA(Tyr), cytoplasmic + 20 tRNA(Ala), cytoplasmic + 47 tRNA(Asn), cytoplasmic + 11 tRNA(Gln), cytoplasmic + 19 tRNA(Gly), cytoplasmic + 51 tRNA(Lys), cytoplasmic + 28 tRNA(Phe), cytoplasmic + 15 tRNA(Pro), cytoplasmic + 35 tRNA(Ser), cytoplasmic + 26 tRNA(Thr), cytoplasmic + 35 tRNA(Asp), cytoplasmic + 31 s_1583 + 60 s_1591 + KLMA 20630 peptide in the cytoplasm. r_KLMA_20630_peptide_translation, no gene assigned.
- 851 ATP + 1702 H2O + 851 GTP + 16 Val-tRNA(Val) + 25 Ile-tRNA(Ile) + 57 Leu-tRNA(Leu) + Trp-tRNA(Trp) + 15 Met-tRNA(Met) + 7 Cys-tRNA(Cys) + 8 His-tRNA(His) + 22 Tyr-tRNA(Tyr) + 34 Ala-tRNA(Ala) + 16 Asn-tRNA(Asn) + 21 Gln-tRNA(Gln) + 15 Gly-tRNA(Gly) + 38 Lys-tRNA(Lys) + 15 Phe-tRNA(Phe) + 7 Pro-tRNA(Pro) + 30 Ser-tRNA(Ser) + 26 Thr-tRNA(Thr) + 29 Asp-tRNA(Asp) + 12 s_0428 + 31 s_0748 -> 1702 H+ + 851 ADP + 1702 phosphate + 851 GDP + 16 tRNA(Val), cytoplasmic + 25 tRNA(Ile), cytoplasmic + 57 tRNA(Leu), cytoplasmic + tRNA(Trp), cytoplasmic + 15 tRNA(Met), cytoplasmic + 7 tRNA(Cys), cytoplasmic + 8 tRNA(His), cytoplasmic + 22 tRNA(Tyr), cytoplasmic + 34 tRNA(Ala), cytoplasmic + 16 tRNA(Asn), cytoplasmic + 21 tRNA(Gln), cytoplasmic + 15 tRNA(Gly), cytoplasmic + 38 tRNA(Lys), cytoplasmic + 15 tRNA(Phe), cytoplasmic + 7 tRNA(Pro), cytoplasmic + 30 tRNA(Ser), cytoplasmic + 26 tRNA(Thr), cytoplasmic + 29 tRNA(Asp), cytoplasmic + 12 s_1583 + 31 s_1591 + KLMA 20656 peptide in the cytoplasm. r_KLMA_20656_peptide_translation, no gene assigned.
- 503 ATP + 1006 H2O + 503 GTP + 18 Val-tRNA(Val) + 15 Ile-tRNA(Ile) + 23 Leu-tRNA(Leu) + 2 Trp-tRNA(Trp) + 5 Met-tRNA(Met) + 4 His-tRNA(His) + 9 Tyr-tRNA(Tyr) + 22 Ala-tRNA(Ala) + 7 Asn-tRNA(Asn) + 9 Gln-tRNA(Gln) + 23 Gly-tRNA(Gly) + 18 Lys-tRNA(Lys) + 9 Phe-tRNA(Phe) + 12 Pro-tRNA(Pro) + 19 Ser-tRNA(Ser) + 16 Thr-tRNA(Thr) + 14 Asp-tRNA(Asp) + 10 s_0428 + 16 s_0748 -> 1006 H+ + 503 ADP + 1006 phosphate + 503 GDP + 18 tRNA(Val), cytoplasmic + 15 tRNA(Ile), cytoplasmic + 23 tRNA(Leu), cytoplasmic + 2 tRNA(Trp), cytoplasmic + 5 tRNA(Met), cytoplasmic + 4 tRNA(His), cytoplasmic + 9 tRNA(Tyr), cytoplasmic + 22 tRNA(Ala), cytoplasmic + 7 tRNA(Asn), cytoplasmic + 9 tRNA(Gln), cytoplasmic + 23 tRNA(Gly), cytoplasmic + 18 tRNA(Lys), cytoplasmic + 9 tRNA(Phe), cytoplasmic + 12 tRNA(Pro), cytoplasmic + 19 tRNA(Ser), cytoplasmic + 16 tRNA(Thr), cytoplasmic + 14 tRNA(Asp), cytoplasmic + 10 s_1583 + 16 s_1591 + KLMA 20661 peptide in the cytoplasm. r_KLMA_20661_peptide_translation, no gene assigned.
- 1759 ATP + 3518 H2O + 1759 GTP + 41 Val-tRNA(Val) + 42 Ile-tRNA(Ile) + 57 Leu-tRNA(Leu) + 7 Trp-tRNA(Trp) + 20 Met-tRNA(Met) + 10 His-tRNA(His) + 11 Tyr-tRNA(Tyr) + 54 Ala-tRNA(Ala) + 46 Asn-tRNA(Asn) + 31 Gln-tRNA(Gln) + 42 Gly-tRNA(Gly) + 109 Lys-tRNA(Lys) + 21 Phe-tRNA(Phe) + 22 Pro-tRNA(Pro) + 83 Ser-tRNA(Ser) + 35 Thr-tRNA(Thr) + 84 Asp-tRNA(Asp) + 51 s_0428 + 113 s_0748 -> 3518 H+ + 1759 ADP + 3518 phosphate + 1759 GDP + 41 tRNA(Val), cytoplasmic + 42 tRNA(Ile), cytoplasmic + 57 tRNA(Leu), cytoplasmic + 7 tRNA(Trp), cytoplasmic + 20 tRNA(Met), cytoplasmic + 10 tRNA(His), cytoplasmic + 11 tRNA(Tyr), cytoplasmic + 54 tRNA(Ala), cytoplasmic + 46 tRNA(Asn), cytoplasmic + 31 tRNA(Gln), cytoplasmic + 42 tRNA(Gly), cytoplasmic + 109 tRNA(Lys), cytoplasmic + 21 tRNA(Phe), cytoplasmic + 22 tRNA(Pro), cytoplasmic + 83 tRNA(Ser), cytoplasmic + 35 tRNA(Thr), cytoplasmic + 84 tRNA(Asp), cytoplasmic + 51 s_1583 + 113 s_1591 + KLMA 20662 peptide in the cytoplasm. r_KLMA_20662_peptide_translation, no gene assigned.
- 1231 ATP + 2462 H2O + 1231 GTP + 32 Val-tRNA(Val) + 29 Ile-tRNA(Ile) + 47 Leu-tRNA(Leu) + 3 Trp-tRNA(Trp) + 9 Met-tRNA(Met) + 5 His-tRNA(His) + 10 Tyr-tRNA(Tyr) + 34 Ala-tRNA(Ala) + 38 Asn-tRNA(Asn) + 26 Gln-tRNA(Gln) + 22 Gly-tRNA(Gly) + 60 Lys-tRNA(Lys) + 21 Phe-tRNA(Phe) + 15 Pro-tRNA(Pro) + 57 Ser-tRNA(Ser) + 25 Thr-tRNA(Thr) + 61 Asp-tRNA(Asp) + 21 s_0428 + 100 s_0748 -> 2462 H+ + 1231 ADP + 2462 phosphate + 1231 GDP + 32 tRNA(Val), cytoplasmic + 29 tRNA(Ile), cytoplasmic + 47 tRNA(Leu), cytoplasmic + 3 tRNA(Trp), cytoplasmic + 9 tRNA(Met), cytoplasmic + 5 tRNA(His), cytoplasmic + 10 tRNA(Tyr), cytoplasmic + 34 tRNA(Ala), cytoplasmic + 38 tRNA(Asn), cytoplasmic + 26 tRNA(Gln), cytoplasmic + 22 tRNA(Gly), cytoplasmic + 60 tRNA(Lys), cytoplasmic + 21 tRNA(Phe), cytoplasmic + 15 tRNA(Pro), cytoplasmic + 57 tRNA(Ser), cytoplasmic + 25 tRNA(Thr), cytoplasmic + 61 tRNA(Asp), cytoplasmic + 21 s_1583 + 100 s_1591 + KLMA 20682 peptide in the cytoplasm. r_KLMA_20682_peptide_translation, no gene assigned.
- 1321 ATP + 2642 H2O + 1321 GTP + 44 Val-tRNA(Val) + 33 Ile-tRNA(Ile) + 78 Leu-tRNA(Leu) + 2 Trp-tRNA(Trp) + 17 Met-tRNA(Met) + 3 Cys-tRNA(Cys) + 13 His-tRNA(His) + 13 Tyr-tRNA(Tyr) + 49 Ala-tRNA(Ala) + 35 Asn-tRNA(Asn) + 12 Gln-tRNA(Gln) + 21 Gly-tRNA(Gly) + 62 Lys-tRNA(Lys) + 20 Phe-tRNA(Phe) + 22 Pro-tRNA(Pro) + 42 Ser-tRNA(Ser) + 43 Thr-tRNA(Thr) + 39 Asp-tRNA(Asp) + 38 s_0428 + 74 s_0748 -> 2642 H+ + 1321 ADP + 2642 phosphate + 1321 GDP + 44 tRNA(Val), cytoplasmic + 33 tRNA(Ile), cytoplasmic + 78 tRNA(Leu), cytoplasmic + 2 tRNA(Trp), cytoplasmic + 17 tRNA(Met), cytoplasmic + 3 tRNA(Cys), cytoplasmic + 13 tRNA(His), cytoplasmic + 13 tRNA(Tyr), cytoplasmic + 49 tRNA(Ala), cytoplasmic + 35 tRNA(Asn), cytoplasmic + 12 tRNA(Gln), cytoplasmic + 21 tRNA(Gly), cytoplasmic + 62 tRNA(Lys), cytoplasmic + 20 tRNA(Phe), cytoplasmic + 22 tRNA(Pro), cytoplasmic + 42 tRNA(Ser), cytoplasmic + 43 tRNA(Thr), cytoplasmic + 39 tRNA(Asp), cytoplasmic + 38 s_1583 + 74 s_1591 + KLMA 20683 peptide in the cytoplasm. r_KLMA_20683_peptide_translation, no gene assigned.
- 1555 ATP + 3110 H2O + 1555 GTP + 32 Val-tRNA(Val) + 43 Ile-tRNA(Ile) + 88 Leu-tRNA(Leu) + 2 Trp-tRNA(Trp) + 18 Met-tRNA(Met) + 3 Cys-tRNA(Cys) + 16 His-tRNA(His) + 18 Tyr-tRNA(Tyr) + 48 Ala-tRNA(Ala) + 22 Asn-tRNA(Asn) + 39 Gln-tRNA(Gln) + 36 Gly-tRNA(Gly) + 89 Lys-tRNA(Lys) + 29 Phe-tRNA(Phe) + 27 Pro-tRNA(Pro) + 60 Ser-tRNA(Ser) + 38 Thr-tRNA(Thr) + 57 Asp-tRNA(Asp) + 37 s_0428 + 75 s_0748 -> 3110 H+ + 1555 ADP + 3110 phosphate + 1555 GDP + 32 tRNA(Val), cytoplasmic + 43 tRNA(Ile), cytoplasmic + 88 tRNA(Leu), cytoplasmic + 2 tRNA(Trp), cytoplasmic + 18 tRNA(Met), cytoplasmic + 3 tRNA(Cys), cytoplasmic + 16 tRNA(His), cytoplasmic + 18 tRNA(Tyr), cytoplasmic + 48 tRNA(Ala), cytoplasmic + 22 tRNA(Asn), cytoplasmic + 39 tRNA(Gln), cytoplasmic + 36 tRNA(Gly), cytoplasmic + 89 tRNA(Lys), cytoplasmic + 29 tRNA(Phe), cytoplasmic + 27 tRNA(Pro), cytoplasmic + 60 tRNA(Ser), cytoplasmic + 38 tRNA(Thr), cytoplasmic + 57 tRNA(Asp), cytoplasmic + 37 s_1583 + 75 s_1591 + KLMA 20693 peptide in the cytoplasm. r_KLMA_20693_peptide_translation, no gene assigned.
- 441 ATP + 882 H2O + 441 GTP + 6 Val-tRNA(Val) + 8 Ile-tRNA(Ile) + 14 Leu-tRNA(Leu) + 5 Met-tRNA(Met) + 6 His-tRNA(His) + 19 Ala-tRNA(Ala) + 6 Asn-tRNA(Asn) + 15 Gln-tRNA(Gln) + 14 Gly-tRNA(Gly) + 34 Lys-tRNA(Lys) + 6 Phe-tRNA(Phe) + 8 Pro-tRNA(Pro) + 15 Ser-tRNA(Ser) + 13 Thr-tRNA(Thr) + 15 Asp-tRNA(Asp) + 19 s_0428 + 17 s_0748 -> 882 H+ + 441 ADP + 882 phosphate + 441 GDP + 6 tRNA(Val), cytoplasmic + 8 tRNA(Ile), cytoplasmic + 14 tRNA(Leu), cytoplasmic + 5 tRNA(Met), cytoplasmic + 6 tRNA(His), cytoplasmic + 19 tRNA(Ala), cytoplasmic + 6 tRNA(Asn), cytoplasmic + 15 tRNA(Gln), cytoplasmic + 14 tRNA(Gly), cytoplasmic + 34 tRNA(Lys), cytoplasmic + 6 tRNA(Phe), cytoplasmic + 8 tRNA(Pro), cytoplasmic + 15 tRNA(Ser), cytoplasmic + 13 tRNA(Thr), cytoplasmic + 15 tRNA(Asp), cytoplasmic + 19 s_1583 + 17 s_1591 + KLMA 20738 peptide in the cytoplasm. r_KLMA_20738_peptide_translation, no gene assigned.
- 1023 ATP + 2046 H2O + 1023 GTP + 36 Val-tRNA(Val) + 33 Ile-tRNA(Ile) + 52 Leu-tRNA(Leu) + 3 Trp-tRNA(Trp) + 10 Met-tRNA(Met) + 9 Cys-tRNA(Cys) + 18 His-tRNA(His) + 13 Tyr-tRNA(Tyr) + 30 Ala-tRNA(Ala) + 25 Asn-tRNA(Asn) + 28 Gln-tRNA(Gln) + 28 Gly-tRNA(Gly) + 34 Lys-tRNA(Lys) + 15 Phe-tRNA(Phe) + 14 Pro-tRNA(Pro) + 48 Ser-tRNA(Ser) + 46 Thr-tRNA(Thr) + 28 Asp-tRNA(Asp) + 14 s_0428 + 27 s_0748 -> 2046 H+ + 1023 ADP + 2046 phosphate + 1023 GDP + 36 tRNA(Val), cytoplasmic + 33 tRNA(Ile), cytoplasmic + 52 tRNA(Leu), cytoplasmic + 3 tRNA(Trp), cytoplasmic + 10 tRNA(Met), cytoplasmic + 9 tRNA(Cys), cytoplasmic + 18 tRNA(His), cytoplasmic + 13 tRNA(Tyr), cytoplasmic + 30 tRNA(Ala), cytoplasmic + 25 tRNA(Asn), cytoplasmic + 28 tRNA(Gln), cytoplasmic + 28 tRNA(Gly), cytoplasmic + 34 tRNA(Lys), cytoplasmic + 15 tRNA(Phe), cytoplasmic + 14 tRNA(Pro), cytoplasmic + 48 tRNA(Ser), cytoplasmic + 46 tRNA(Thr), cytoplasmic + 28 tRNA(Asp), cytoplasmic + 14 s_1583 + 27 s_1591 + KLMA 20739 peptide in the cytoplasm. r_KLMA_20739_peptide_translation, no gene assigned.
- 477 ATP + 954 H2O + 477 GTP + 24 Val-tRNA(Val) + 16 Ile-tRNA(Ile) + 17 Leu-tRNA(Leu) + 7 Met-tRNA(Met) + Cys-tRNA(Cys) + 3 His-tRNA(His) + 7 Tyr-tRNA(Tyr) + 26 Ala-tRNA(Ala) + 6 Asn-tRNA(Asn) + 5 Gln-tRNA(Gln) + 17 Gly-tRNA(Gly) + 20 Lys-tRNA(Lys) + 8 Phe-tRNA(Phe) + 9 Pro-tRNA(Pro) + 11 Ser-tRNA(Ser) + 11 Thr-tRNA(Thr) + 8 Asp-tRNA(Asp) + 19 s_0428 + 23 s_0748 -> 954 H+ + 477 ADP + 954 phosphate + 477 GDP + 24 tRNA(Val), cytoplasmic + 16 tRNA(Ile), cytoplasmic + 17 tRNA(Leu), cytoplasmic + 7 tRNA(Met), cytoplasmic + tRNA(Cys), cytoplasmic + 3 tRNA(His), cytoplasmic + 7 tRNA(Tyr), cytoplasmic + 26 tRNA(Ala), cytoplasmic + 6 tRNA(Asn), cytoplasmic + 5 tRNA(Gln), cytoplasmic + 17 tRNA(Gly), cytoplasmic + 20 tRNA(Lys), cytoplasmic + 8 tRNA(Phe), cytoplasmic + 9 tRNA(Pro), cytoplasmic + 11 tRNA(Ser), cytoplasmic + 11 tRNA(Thr), cytoplasmic + 8 tRNA(Asp), cytoplasmic + 19 s_1583 + 23 s_1591 + KLMA 20742 peptide in the cytoplasm. r_KLMA_20742_peptide_translation, no gene assigned.
- 2287 ATP + 4574 H2O + 2287 GTP + 75 Val-tRNA(Val) + 76 Ile-tRNA(Ile) + 119 Leu-tRNA(Leu) + 11 Trp-tRNA(Trp) + 24 Met-tRNA(Met) + 12 Cys-tRNA(Cys) + 20 His-tRNA(His) + 25 Tyr-tRNA(Tyr) + 74 Ala-tRNA(Ala) + 62 Asn-tRNA(Asn) + 49 Gln-tRNA(Gln) + 64 Gly-tRNA(Gly) + 79 Lys-tRNA(Lys) + 37 Phe-tRNA(Phe) + 53 Pro-tRNA(Pro) + 82 Ser-tRNA(Ser) + 49 Thr-tRNA(Thr) + 73 Asp-tRNA(Asp) + 52 s_0428 + 107 s_0748 -> 4574 H+ + 2287 ADP + 4574 phosphate + 2287 GDP + 75 tRNA(Val), cytoplasmic + 76 tRNA(Ile), cytoplasmic + 119 tRNA(Leu), cytoplasmic + 11 tRNA(Trp), cytoplasmic + 24 tRNA(Met), cytoplasmic + 12 tRNA(Cys), cytoplasmic + 20 tRNA(His), cytoplasmic + 25 tRNA(Tyr), cytoplasmic + 74 tRNA(Ala), cytoplasmic + 62 tRNA(Asn), cytoplasmic + 49 tRNA(Gln), cytoplasmic + 64 tRNA(Gly), cytoplasmic + 79 tRNA(Lys), cytoplasmic + 37 tRNA(Phe), cytoplasmic + 53 tRNA(Pro), cytoplasmic + 82 tRNA(Ser), cytoplasmic + 49 tRNA(Thr), cytoplasmic + 73 tRNA(Asp), cytoplasmic + 52 s_1583 + 107 s_1591 + KLMA 20760 peptide in the cytoplasm. r_KLMA_20760_peptide_translation, no gene assigned.